One subsystem of CS_bin_14_pep (JianfengLiu1/Biohydrogen_GEMs_iMeta), a genome-scale metabolic model of an organism or community that the file does not name: 3 reactions and 2 genes.
The model file names no subsystems; reactions are grouped by the subsystem or pathway that their identifiers have in BiGG, VMH, KEGG or MetaCyc, so a group may be only a fragment of its pathway.

1. Geranylgeranyltranstransferase, EC 2.5.1.81
   Geranylgeranyl diphosphate + Isopentenyl diphosphate => All trans Pentaprenyl diphosphate + Diphosphate  (cytosol)
   Genes: CS_bin_14_GM001141

2. Trans pentaprenyltranstransferase, EC 2.5.1.-
   Isopentenyl diphosphate + All trans Pentaprenyl diphosphate => All trans Hexaprenyl diphosphate + Diphosphate  (cytosol)

3. MECDPDH4E
   2-C-methyl-D-erythritol 2,4-cyclodiphosphate + Reduced ferredoxin + H+ <=> Oxidized ferredoxin + 1-hydroxy-2-methyl-2-(E)-butenyl 4-diphosphate + H2O  (cytosol)
   Genes: CS_bin_14_GM001245

Subsystem: Terpenoid backbone biosynthesis